699037.5.PATRIC.KEGGprot.bhi (csbl/cdifficile_diet_interactions): Folate biosynthesis
Organism: an organism or community that the file does not name
12 reactions and 19 genes.
The model file names no subsystems; reactions are grouped by the subsystem or pathway that their identifiers have in BiGG, VMH, KEGG or MetaCyc, so a group may be only a fragment of its pathway.
Gene identifiers with a prefix, such as mev:Metev_1605, appear to be sequence matches in KEGG and can belong to other species.

1. Molybdenum Cofactor Biosynthesis Protein 1, EC 4.1.99.18
   H2O + GTP => 8-amino-2,12,12-trihydroxy-4,4a,5a,6,9,10,11,11a,12,12a-decahydro-[1,3,2]dioxaphosphinino[4',5':5,6]pyrano[3,2-g]pteridine 2-oxide + PPi + H+  (cytosol)
   Genes: mev:Metev_1605 or cdf:CD630_17130 or psor:RSJ16_11110 or cale:FDN13_10705 or fva:FV113G1_14010

2. Gtp 8,9-Hydrolase, EC 3.5.4.16
   H2O + GTP => Formamidopyrimidine nucleoside triphosphate + H+  (cytosol)
   Genes: fva:FV113G1_34140 or ccoc:CCON33237_0885 or cdf:CD630_14490

3. Formamidopyrimidine Nucleoside Triphosphate Amidohydrolase, EC 3.5.4.16
   H2O + Formamidopyrimidine nucleoside triphosphate <=> 2,5-Diaminopyrimidine nucleoside triphosphate + Formate + H+  (cytosol)
   Genes: fva:FV113G1_34140 or ccoc:CCON33237_0885 or cdf:CD630_14490

4. 2,5-Diaminopyrimidine Nucleoside Triphosphate Mutase, EC 3.5.4.16
   2,5-Diaminopyrimidine nucleoside triphosphate <=> 2,5-Diamino-6-(5'-triphosphoryl-3',4'-trihydroxy-2'-oxopentyl)- amino-4-oxopyrimidine  (cytosol)
   Genes: fva:FV113G1_34140 or ccoc:CCON33237_0885 or cdf:CD630_14490

5. 2-Amino-4-Hydroxy-6-(Erythro-1,2,3-Trihydroxypropyl) Dihydropteridine Triphosphate Hydrolase, EC 3.5.4.16
   2,5-Diamino-6-(5'-triphosphoryl-3',4'-trihydroxy-2'-oxopentyl)- amino-4-oxopyrimidine => 7,8-Dihydroneopterin 3'-triphosphate + H2O  (cytosol)
   Genes: fva:FV113G1_34140 or ccoc:CCON33237_0885 or cdf:CD630_14490

6. 2-Amino-4-Hydroxy-6-(Erythro-1,2,3-Trihydroxypropyl) Dihydropteridine Triphosphate Phosphohydrolase (Alkaline Optimum), EC 3.1.3.1
   3 H2O + 7,8-Dihydroneopterin 3'-triphosphate => 3 Phosphate + 2 H+ + Dihydroneopterin  (cytosol)
   Genes: llm:llmg_1854 or pmo:Pmob_1448

7. Dihydroneopterin Aldolase, EC 4.1.2.25
   Dihydroneopterin <=> Glycolaldehyde + 6-hydroxymethyl dihydropterin  (cytosol)
   Genes: cdc:CD196_1323

8. 2-amino-4-hydroxy-6-hydroxymethyldihydropteridine diphosphokinase, EC 2.7.6.3
   ATP + 6-hydroxymethyl dihydropterin <=> AMP + 2 H+ + 2-Amino-4-hydroxy-6-hydroxymethyl-7-8-dihydropteridinediphosphate  (cytosol)
   Genes: cdf:CD630_14520

9. (2-amino-4-hydroxy-7,8-dihydropteridin-6-yl)methyl-diphosphate:4-aminobenzoate 2-amino-4-hydroxydihydropteridine-6-methenyltransferase, EC 2.5.1.15
   2-Amino-4-hydroxy-6-hydroxymethyl-7-8-dihydropteridinediphosphate + ABEE => PPi + Dihydropteroate  (cytosol)
   Genes: pdc:CDIF630_01614

10. 7,8-dihydrofolate synthetase, EC 6.3.2.12, 6.3.2.17
   Dihydropteroate + ATP + L-Glutamate => Dihydrofolate + ADP + Phosphate + H+  (cytosol)
   Genes: erm:EYR00_09860 or cdf:CD630_32530

11. Aminodeoxychorismate Synthase, EC 2.6.1.85
   L-Glutamine + Chorismate <=> L-Glutamate + ADC  (cytosol)
   Genes: cdc:CD196_1318 or cdf:CD630_14450

12. Aminodeoxychorismate Lyase, EC 4.1.3.38
   ADC => ABEE + Pyruvate + H+  (cytosol)
   Genes: cdf:CD630_14470 or cst:CLOST_1762

Genes: cdc:CD196_1323, erm:EYR00_09860, cdf:CD630_32530, mev:Metev_1605, cdf:CD630_17130, psor:RSJ16_11110, cale:FDN13_10705, fva:FV113G1_14010, fva:FV113G1_34140, ccoc:CCON33237_0885, cdf:CD630_14490, cdf:CD630_14470, cst:CLOST_1762, pdc:CDIF630_01614, cdc:CD196_1318, cdf:CD630_14450, cdf:CD630_14520, llm:llmg_1854, pmo:Pmob_1448